2-Oxocarboxylic acid metabolism in Arabidopsis thaliana
Subsystem of Model Exported from COBRA Toolbox (emilpaulitz/PCM), a genome-scale metabolic model of Arabidopsis thaliana. It holds 38 reactions and 48 genes.

1. ATP:L-aspartate 4-phosphotransferase, EC 2.7.2.4
   Adenosine 5-triphosphate + Aspartate -> Adenosine 5-diphosphate + Aspartyl-4-phosphate  (chloroplast)

2. ATP:N-acetyl-L-glutamate 5-phosphotransferase, EC 2.7.2.8
   Adenosine 5-triphosphate + H+, proton + N-Acetyl-L-glutamate <-> Adenosine 5-diphosphate + N-Acetyl-L-glutamate 5-phosphate  (chloroplast)
   Genes: EZV62_013779

3. N-acetyl-L-glutamate-5-semialdehyde:NADP+ 5-oxidoreductase (phosphrylating), EC 1.2.1.38
   Nicotinamide adenine dinucleotide phosphate + Orthophosphate + H+, proton + N-Acetyl-L-glutamate 5-semialdehyde <-> Nicotinamide adenine dinucleotide phosphate - reduced + N-Acetyl-L-glutamate 5-phosphate  (chloroplast)

4. L-Aspartate-4-semialdehyde:NADP+ oxidoreductase (phosphorylating), EC 1.2.1.11
   Nicotinamide adenine dinucleotide phosphate + Orthophosphate + Aspartate 4-semialdehyde <-> Nicotinamide adenine dinucleotide phosphate - reduced + H+, proton + Aspartyl-4-phosphate  (chloroplast)
   Genes: EZV62_018376

5. oxalosuccinate carboxy-lyase (2-oxoglutarate-forming), EC 1.1.1.42
   Oxalosuccinate <-> CO2, carbon dioxide + alpha-Ketoglutarate, 2-Oxoglutarate + 2 H+, proton  (chloroplast)
   Genes: EZV62_019945 or lcl_VAHF01000009.1_prot_TXG54689.1_1176

6. L-alanine:2-oxoglutarate aminotransferase, EC 2.6.1.2
   alpha-Ketoglutarate, 2-Oxoglutarate + L-Alanine <-> Pyruvate + Glutamate  (chloroplast)
   Genes: lcl_VAHF01000002.1_prot_TXG68174.1_31 or lcl_VAHF01000008.1_prot_TXG56221.1_491

7. pyruvate:2-oxobutanoate acetaldehydetransferase (decarboxylating), EC 2.2.1.6
   Pyruvate + 2 H+, proton + 2-Oxobutanoate -> CO2, carbon dioxide + (S)-2-Aceto-2-hydroxybutanoate  (chloroplast)
   Genes: EZV62_024303 or lcl_VAHF01000011.1_prot_TXG51779.1_1621

8. (S)-2-Aceto-2-hydroxybutanoate:NADP+ oxidoreductase (isomerizing), EC 1.1.1.86
   (S)-2-Aceto-2-hydroxybutanoate <-> (R)-3-Hydroxy-3-methyl-2-oxopentanoate  (chloroplast)
   Genes: EZV62_020307 or EZV62_026855 or lcl_VAHF01000009.1_prot_TXG55051.1_1538 or lcl_VAHF01000013.1_prot_TXG47565.1_826

9. (R)-2,3-Dihydroxy-3-methylpentanoate:NADP+ oxidoreductase (isomerizing), EC 1.1.1.86
   Nicotinamide adenine dinucleotide phosphate + (R)-2,3-Dihydroxy-3-methylpentanoate <-> Nicotinamide adenine dinucleotide phosphate - reduced + H+, proton + (R)-3-Hydroxy-3-methyl-2-oxopentanoate  (chloroplast)
   Genes: EZV62_020307 or EZV62_026855 or lcl_VAHF01000009.1_prot_TXG55051.1_1538 or lcl_VAHF01000013.1_prot_TXG47565.1_826

10. Isocitrate:NADP+ oxidoreductase, EC 1.1.1.42
   Nicotinamide adenine dinucleotide phosphate + 2 H+, proton + Isocitrate <-> Nicotinamide adenine dinucleotide phosphate - reduced + Oxalosuccinate  (chloroplast)
   Genes: EZV62_019945 or lcl_VAHF01000009.1_prot_TXG54689.1_1176

11. L-Isoleucine:2-oxoglutarate aminotransferase, EC 2.6.1.42
   alpha-Ketoglutarate, 2-Oxoglutarate + H+, proton + L-Isoleucine <-> Glutamate + (S)-3-Methyl-2-oxopentanoic acid  (chloroplast)
   Genes: lcl_VAHF01000006.1_prot_TXG59983.1_769

12. L-Aspartate:2-oxoglutarate aminotransferase, EC 2.6.1.1
   alpha-Ketoglutarate, 2-Oxoglutarate + Aspartate <-> Glutamate + Oxaloacetate  (chloroplast)
   Genes: lcl_VAHF01000005.1_prot_TXG62232.1_1520

13. L-Phenylalanine:2-oxoglutarate aminotransferase, EC 2.6.1.1, 2.6.1.9
   alpha-Ketoglutarate, 2-Oxoglutarate + Phenylalanine <-> Glutamate + Phenylpyruvate  (chloroplast)
   Genes: lcl_VAHF01000005.1_prot_TXG62232.1_1520

14. L-Leucine:2-oxoglutarate aminotransferase, EC 2.6.1.42
   alpha-Ketoglutarate, 2-Oxoglutarate + L-Leucine <-> Glutamate + 4-Methyl-2-oxopentanoate  (chloroplast)
   Genes: lcl_VAHF01000006.1_prot_TXG59983.1_769

15. L-Valine:2-oxoglutarate aminotransferase, EC 2.6.1.42
   alpha-Ketoglutarate, 2-Oxoglutarate + L-Valine <-> Glutamate + 3-Methyl-2-oxobutanoate  (chloroplast)
   Genes: lcl_VAHF01000006.1_prot_TXG59983.1_769

16. N2-Acetyl-L-ornithine:2-oxoglutarate aminotransferase, EC 2.6.1.11
   alpha-Ketoglutarate, 2-Oxoglutarate + H+, proton + N-Acetylornithine <-> Glutamate + N-Acetyl-L-glutamate 5-semialdehyde  (chloroplast)
   Genes: EZV62_006130

17. acetyl-CoA:L-glutamate N-acetyltransferase, EC 2.3.1.1
   [FA0705] CoA 2:0 [Acetyl coenzyme A] + Glutamate + H+, proton <-> Coenzyme A + N-Acetyl-L-glutamate  (chloroplast)
   Genes: AT2G37500 or NAGS2 or NAGS1

18. acetyl-CoA:3-methyl-2-oxobutanoate C-acetyltransferase (thioester-hydrolysing, carboxymethyl-forming);, EC 2.3.3.13
   H2O, water + [FA0705] CoA 2:0 [Acetyl coenzyme A] + 3-Methyl-2-oxobutanoate -> Coenzyme A + H+, proton + alpha-Isopropylmalate  (chloroplast)
   Genes: EZV62_001468 or EZV62_015955 or lcl_VAHF01000001.1_prot_TXG72889.1_1468 or lcl_VAHF01000007.1_prot_TXG58126.1_670

19. 2-Isopropylmalate hydro-lyase, EC 4.2.1.33
   2 H+, proton + alpha-Isopropylmalate <-> H2O, water + 2-Isopropylmaleate  (chloroplast)
   Genes: lcl_VAHF01000011.1_prot_TXG51168.1_1010 and IIL1

20. acetyl-CoA:oxaloacetate C-acetyltransferase (thioester-hydrolysing), EC 2.3.3.1, 2.3.3.3, 2.3.3.5, 2.3.3.16
   H2O, water + [FA0705] CoA 2:0 [Acetyl coenzyme A] + Oxaloacetate -> Coenzyme A + H+, proton + Citrate  (chloroplast)

21. 3-Isopropylmalate hydro-lyase, EC 4.2.1.33
   2 H+, proton + (2R,3S)-3-Isopropylmalate <-> H2O, water + 2-Isopropylmaleate  (chloroplast)
   Genes: lcl_VAHF01000011.1_prot_TXG51168.1_1010 and IIL1

22. citrate hydro-lyase (cis-aconitate-forming), EC 4.2.1.3
   Citrate <-> H2O, water + cis-Aconitate  (chloroplast)
   Genes: lcl_VAHF01000003.1_prot_TXG67600.1_2519 or lcl_VAHF01000006.1_prot_TXG59858.1_644 or lcl_VAHF01000009.1_prot_TXG55364.1_1851

23. isocitrate hydro-lyase (cis-aconitate-forming), EC 4.2.1.3
   Isocitrate <-> H2O, water + cis-Aconitate  (chloroplast)
   Genes: lcl_VAHF01000003.1_prot_TXG67600.1_2519 or lcl_VAHF01000006.1_prot_TXG59858.1_644 or lcl_VAHF01000009.1_prot_TXG55364.1_1851

24. (R)-2,3-Dihydroxy-3-methylbutanoate hydro-lyase, EC 4.2.1.9
   (R)-2,3-dihydroxy-3-methylbutanoate <-> H2O, water + 3-Methyl-2-oxobutanoate  (chloroplast)

25. 2-methylmaleate hydratase;, EC 4.2.1.35
   H2O, water + 2-Methylmaleate -> D-erythro-3-Methylmalate  (chloroplast)
   Genes: GRMZM5G840002_T02.CDS or GRMZM2G370852_T03.CDS or GRMZM2G010044_T01.CDS or GRMZM2G370852_T01.CDS or GRMZM5G840002_T03.CDS or GRMZM5G840002_T01.CDS
   Note: Evidence and GPR from Uniprot or BRENDA

26. (2R,3S)-3-methylmalate:NAD+ oxidoreductase, EC 1.1.1.85
   Nicotinamide adenine dinucleotide - reduced + CO2, carbon dioxide + 2 H+, proton + 2-Oxobutanoate <-> Nicotinamide adenine dinucleotide + D-erythro-3-Methylmalate  (chloroplast)
   Genes: IMD1 or IMD3 or IMD2

27. rxn05109, EC 2.3.3.21
   H2O, water + Pyruvate + [FA0705] CoA 2:0 [Acetyl coenzyme A] + H+, proton -> Coenzyme A + (R)-2-Methylmalate  (chloroplast)
   Genes: unknown gene
   Note: Evidence and GPR from Uniprot or BRENDA

28. (R)-2-methylmalate hydro-lyase (2-methylmaleate-forming), EC 4.2.1.35
   (R)-2-Methylmalate -> H2O, water + 2-Methylmaleate  (chloroplast)
   Genes: GRMZM5G840002_T02.CDS or GRMZM2G010044_T03.CDS or GRMZM2G370852_T01.CDS or GRMZM2G010044_T02.CDS or GRMZM2G370852_T03.CDS or GRMZM2G010044_T01.CDS or GRMZM2G010044_T04.CDS or GRMZM5G840002_T03.CDS or GRMZM5G840002_T01.CDS
   Note: Evidence and GPR from Uniprot or BRENDA

29. N2-acetyl-L-ornithine amidohydrolase, EC 3.5.1.14, 3.5.1.16
   H2O, water + N-Acetylornithine -> Acetate + L-Ornithine + H+, proton  (chloroplast)
   Genes: Potri.001G143200 or Potri.003G091100
   Note: Evidence and GPR from Uniprot or BRENDA

30. (2R,3S)-3-isopropylmalate:NAD+ oxidoreductase, EC 1.1.1.85
   Nicotinamide adenine dinucleotide + H+, proton + (2R,3S)-3-Isopropylmalate -> Nicotinamide adenine dinucleotide - reduced + (2S)-2-Isopropyl-3-oxosuccinate  (chloroplast)
   Genes: lcl_VAHF01000003.1_prot_TXG66214.1_1133 or lcl_VAHF01000010.1_prot_TXG53213.1_1396

31. 2-Oxo-4-methyl-3-carboxypentanoate decarboxylation, EC 1.1.1.85
   (2S)-2-Isopropyl-3-oxosuccinate -> CO2, carbon dioxide + H+, proton + 4-Methyl-2-oxopentanoate  (chloroplast)
   Genes: lcl_VAHF01000003.1_prot_TXG66214.1_1133 or lcl_VAHF01000010.1_prot_TXG53213.1_1396

32. (R)-2,3-Dihydroxy-3-methylbutanoate:NADP+ oxidoreductase (isomerizing), EC 1.1.1.86
   Nicotinamide adenine dinucleotide phosphate + (R)-2,3-dihydroxy-3-methylbutanoate <-> Nicotinamide adenine dinucleotide phosphate - reduced + H+, proton + 3-Hydroxy-3-methyl-2-oxobutanoic acid  (chloroplast)
   Genes: EZV62_020307 or EZV62_026855 or lcl_VAHF01000009.1_prot_TXG55051.1_1538 or lcl_VAHF01000013.1_prot_TXG47565.1_826

33. Isocitrate:NADP+ oxidoreductase (decarboxylating), EC 1.1.1.42
   Nicotinamide adenine dinucleotide phosphate + Isocitrate <-> Nicotinamide adenine dinucleotide phosphate - reduced + CO2, carbon dioxide + alpha-Ketoglutarate, 2-Oxoglutarate  (chloroplast)
   Genes: EZV62_019945 or lcl_VAHF01000009.1_prot_TXG54689.1_1176

34. 2-oxoglutarate:NAD+ 2-oxidoreductase (CoA-succinylating);, EC 1.2.1.105
   Nicotinamide adenine dinucleotide + Coenzyme A + alpha-Ketoglutarate, 2-Oxoglutarate -> Nicotinamide adenine dinucleotide - reduced + CO2, carbon dioxide + Succinyl-CoA  (chloroplast)
   Genes: GRMZM2G152958_T02.CDS or GRMZM2G152958_T01.CDS or GRMZM2G145595_T02.CDS or GRMZM2G145595_T01.CDS or GRMZM2G073774_T01.CDS
   Note: Evidence and GPR from Uniprot or BRENDA

35. citrate hydroxymutase, EC 4.2.1.3
   Citrate <-> Isocitrate  (chloroplast)
   Genes: lcl_VAHF01000003.1_prot_TXG67600.1_2519 or lcl_VAHF01000006.1_prot_TXG59858.1_644 or lcl_VAHF01000009.1_prot_TXG55364.1_1851

36. (2R,3S)-3-isopropylmalate hydro-lyase (2-isopropylmaleate-forming), EC 4.2.1.33
   (2R,3S)-3-Isopropylmalate <-> alpha-Isopropylmalate  (chloroplast)
   Genes: lcl_VAHF01000011.1_prot_TXG51168.1_1010 and IIL1

37. (R)-2,3-Dihydroxy-3-methylpentanoate hydro-lyase, EC 4.2.1.9
   (R)-2,3-Dihydroxy-3-methylpentanoate -> H2O, water + (S)-3-Methyl-2-oxopentanoic acid  (chloroplast)

38. (2R,3S)-3-isopropylmalate:NAD+ oxidoreductase, EC 1.1.1.85
   Nicotinamide adenine dinucleotide + (2R,3S)-3-Isopropylmalate -> Nicotinamide adenine dinucleotide - reduced + CO2, carbon dioxide + 4-Methyl-2-oxopentanoate  (chloroplast)
   Genes: lcl_VAHF01000003.1_prot_TXG66214.1_1133 or lcl_VAHF01000010.1_prot_TXG53213.1_1396